output_orthofinder_from_ec042 (PaulineGHG/aucomana): lipid IVA biosynthesis (P. putida)
Organism: an organism or community that the file does not name
4 reactions and 4 genes.

- UDP-2-N-[(3R)-3-hydroxydodecanoyl]-3-O-[(3R)-3-hydroxydecanoyl]-α-D-glucosamine + H2O -> UMP + lipid X (P. putida) + 2 H+ in the cytosol. UDP-2,3-diacylglucosamine hydrolase, encoded by UTI89_C0553.
- UDP-2-N-[(3R)-3-hydroxydodecanoyl]-3-O-[(3R)-3-hydroxydecanoyl]-α-D-glucosamine + lipid X (P. putida) -> lipid A disaccharide (P. putida) + UDP + H+ in the cytosol. lipid-A-disaccharide synthase, encoded by UTI89_C0197.
- lipid A disaccharide (P. putida) + ATP -> lipid IVA (P. putida) + ADP + H+ in the cytosol. tetraacyldisaccharide 4'-kinase (lipid A 4'-kinase), encoded by UTI89_C0986.
- UDP-N-acetyl-α-D-glucosamine + a (3R)-3-hydroxydecanoyl-[acp] -> UDP-3-O-[(3R)-3-hydroxydecanoyl]-N-acetyl-α-D-glucosamine + a soluble [acyl-carrier protein] in the cytosol. acyl-[acyl-carrier-protein]--UDP-N-acetylglucos am ine O-acyltransferase, encoded by UTI89_C0196.

Genes: UTI89_C0986, UTI89_C0197, UTI89_C0553, UTI89_C0196